D-Alanine metabolism in Thermosediminibacter oceani (strain ATCC BAA-1034 / DSM 16646 / JW/IW-1228P)
Subsystem of Path2Models BMID000000141425, a genome-scale metabolic model of Thermosediminibacter oceani (strain ATCC BAA-1034 / DSM 16646 / JW/IW-1228P). It holds 3 reactions and 13 genes.
The model assigns no subsystems; reactions are grouped by the KEGG pathway of their KEGG reaction, so a group may be only a fragment of its pathway. Arrows are two-way because the pipeline did not curate directions.

reaction | equation | compartment | EC | gene rule | PMID
D-alanine:D-alanine ligase (ADP-forming) | H(+) + D-alanyl-D-alanine + ADP + phosphate <=> 2 D-alanine zwitterion + ATP | intracellular | 6.3.2.4 | Toce_0210 or Toce_0466 or MetaCyc_GHIS_217_MONOMER or MetaCyc_GHIS_474_MONOMER | -
D-Alanine:2-oxoglutarate aminotransferase | pyruvate + D-glutamate <=> D-alanine zwitterion + 2-oxoglutarate | intracellular | 2.6.1.21 | Toce_0848 or MetaCyc_GHIS_857_MONOMER | -
alanine racemase | D-alanine zwitterion <=> L-alanine zwitterion | intracellular | 5.1.1.1 | Toce_0289 or Toce_1915 or MetaCyc_GHIS_1018_MONOMER or MetaCyc_GHIS_1523_MONOMER or MetaCyc_GHIS_1885_MONOMER or MetaCyc_GHIS_297_MONOMER or MetaCyc_GHIS_1962_MONOMER | -

Genes: Toce_0210, Toce_0466, MetaCyc_GHIS_217_MONOMER, MetaCyc_GHIS_474_MONOMER, Toce_0848, MetaCyc_GHIS_857_MONOMER, Toce_0289, Toce_1915, MetaCyc_GHIS_1018_MONOMER, MetaCyc_GHIS_1523_MONOMER, MetaCyc_GHIS_1885_MONOMER, MetaCyc_GHIS_297_MONOMER, MetaCyc_GHIS_1962_MONOMER